One subsystem of SRR9205979.asm1 (Gibbons-Lab/2021_microbiome_course_data), a genome-scale metabolic model of an organism or community that the file does not name: 3 reactions and 6 genes.
The model file names no subsystems; reactions are grouped by the subsystem or pathway that their identifiers have in BiGG, VMH, KEGG or MetaCyc, so a group may be only a fragment of its pathway.

reaction | equation | compartment | EC | gene rule | PMID
Potassium transport out via proton antiport | H+ [extracellular space] + Potassium [cytosol] -> H+ [cytosol] + Potassium [extracellular space] | several | - | k141_51_383 | -
Nitrite transport, extracellular | Nitrite [cytosol] <-> Nitrite [extracellular space] | several | - | k141_41_169 | -
Cation Diffusion Facilitator (Cdf) Tcdb:2.A.4.2.3 | Zinc [extracellular space] -> Zinc [cytosol] | several | - | k141_0_169 or k141_11_86 or k141_43_205 or k141_57_209 | -

Genes: k141_51_383, k141_41_169, k141_0_169, k141_11_86, k141_43_205, k141_57_209

Subsystem: Channel-type facilitator